ecModel_batch (SysBioChalmers/EnzymeConstrained_humanModels): Metabolism of xenobiotics by cytochrome P450 (part 1 of 2)
Organism: Homo sapiens
326 reactions and 38 genes.

reaction | equation | compartment | EC | gene rule | PMID
arm_HMR_6992: (arm) | benzo[a]pyrene + H+ + NADPH + O2 => pmet_HMR_6992 | cytosol | - | CYP1B1 or CYP1A1 or CYP3A7-CYP3A51P | -
HMR_6992No1: (No1) | 2.1786e-05 prot_Q16678 [extracellular] + pmet_HMR_6992 [cytosol] => benzo[a]pyrene-9,10-oxide [cytosol] + H2O [cytosol] + NADP+ [cytosol] | several | - | CYP1B1 | -
HMR_6997 | benzo[a]pyrene-9,10-oxide => 9-hydroxybenzo[a]pyrene | cytosol | - | - | -
arm_HMR_7000: (arm) | 9-hydroxybenzo[a]pyrene + H+ + NADPH + O2 => pmet_HMR_7000 | cytosol | - | CYP1B1 or CYP1A1 or CYP3A7-CYP3A51P | -
HMR_7000No1: (No1) | 2.1786e-05 prot_Q16678 [extracellular] + pmet_HMR_7000 [cytosol] => 9-hydroxybenzo[a]pyrene-4,5-oxide [cytosol] + H2O [cytosol] + NADP+ [cytosol] | several | - | CYP1B1 | -
HMR_7000No2: (No2) | 2.1786e-05 prot_P04798 [extracellular] + pmet_HMR_7000 [cytosol] => 9-hydroxybenzo[a]pyrene-4,5-oxide [cytosol] + H2O [cytosol] + NADP+ [cytosol] | several | - | CYP1A1 | -
HMR_6992No2: (No2) | 2.1786e-05 prot_P04798 [extracellular] + pmet_HMR_6992 [cytosol] => benzo[a]pyrene-9,10-oxide [cytosol] + H2O [cytosol] + NADP+ [cytosol] | several | - | CYP1A1 | -
arm_HMR_6993: (arm) | benzo[a]pyrene + H+ + NADPH + O2 => pmet_HMR_6993 | cytosol | - | CYP1B1 or CYP1A1 or CYP3A7-CYP3A51P | -
HMR_6993No1: (No1) | 2.1786e-05 prot_Q16678 [extracellular] + pmet_HMR_6993 [cytosol] => benzo[a]pyrene-7,8-oxide [cytosol] + H2O [cytosol] + NADP+ [cytosol] | several | - | CYP1B1 | -
HMR_6996No1: (No1) | benzo[a]pyrene-7,8-oxide [cytosol] + H2O [cytosol] + 0.00020745 prot_P07099 [extracellular] => benzo[a]pyrene-7,8-diol [cytosol] | several | - | EPHX1 | -
arm_HMR_6998: (arm) | benzo[a]pyrene-7,8-diol + GSH + H+ => pmet_HMR_6998 | cytosol | - | MGST1 or GSTP1 or MGST2 or GSTT2 or GSTM1 or GSTM3 or MGST3 or GSTO1 or GSTM4 or GSTA4 or GSTK1 or GSTM2 | -
HMR_6998No1: (No1) | 2.0276e-07 prot_P10620 [extracellular] + pmet_HMR_6998 [cytosol] => 7,8-dihydro-7-hydroxy-8-S-glutathionyl-benzo[a]pyrene [cytosol] + H2O [cytosol] | several | - | MGST1 | -
HMR_6998No2: (No2) | 2.0276e-07 prot_P09211 [extracellular] + pmet_HMR_6998 [cytosol] => 7,8-dihydro-7-hydroxy-8-S-glutathionyl-benzo[a]pyrene [cytosol] + H2O [cytosol] | several | - | GSTP1 | -
HMR_6998No3: (No3) | 2.0276e-07 prot_Q99735 [extracellular] + pmet_HMR_6998 [cytosol] => 7,8-dihydro-7-hydroxy-8-S-glutathionyl-benzo[a]pyrene [cytosol] + H2O [cytosol] | several | - | MGST2 | -
HMR_6998No4: (No4) | 2.0276e-07 prot_P09488 [extracellular] + pmet_HMR_6998 [cytosol] => 7,8-dihydro-7-hydroxy-8-S-glutathionyl-benzo[a]pyrene [cytosol] + H2O [cytosol] | several | - | GSTM1 | -
HMR_6998No5: (No5) | 2.0276e-07 prot_P21266 [extracellular] + pmet_HMR_6998 [cytosol] => 7,8-dihydro-7-hydroxy-8-S-glutathionyl-benzo[a]pyrene [cytosol] + H2O [cytosol] | several | - | GSTM3 | -
HMR_6998No6: (No6) | 2.0276e-07 prot_O14880 [extracellular] + pmet_HMR_6998 [cytosol] => 7,8-dihydro-7-hydroxy-8-S-glutathionyl-benzo[a]pyrene [cytosol] + H2O [cytosol] | several | - | MGST3 | -
HMR_6998No7: (No7) | 2.0276e-07 prot_P78417 [extracellular] + pmet_HMR_6998 [cytosol] => 7,8-dihydro-7-hydroxy-8-S-glutathionyl-benzo[a]pyrene [cytosol] + H2O [cytosol] | several | - | GSTO1 | -
HMR_6998No8: (No8) | 2.0276e-07 prot_Q03013 [extracellular] + pmet_HMR_6998 [cytosol] => 7,8-dihydro-7-hydroxy-8-S-glutathionyl-benzo[a]pyrene [cytosol] + H2O [cytosol] | several | - | GSTM4 | -
HMR_6998No9: (No9) | 2.0276e-07 prot_O15217 [extracellular] + pmet_HMR_6998 [cytosol] => 7,8-dihydro-7-hydroxy-8-S-glutathionyl-benzo[a]pyrene [cytosol] + H2O [cytosol] | several | - | GSTA4 | -
HMR_6998No10: (No10) | 2.0276e-07 prot_Q9Y2Q3 [extracellular] + pmet_HMR_6998 [cytosol] => 7,8-dihydro-7-hydroxy-8-S-glutathionyl-benzo[a]pyrene [cytosol] + H2O [cytosol] | several | - | GSTK1 | -
HMR_6998No11: (No11) | 2.0276e-07 prot_P28161 [extracellular] + pmet_HMR_6998 [cytosol] => 7,8-dihydro-7-hydroxy-8-S-glutathionyl-benzo[a]pyrene [cytosol] + H2O [cytosol] | several | - | GSTM2 | -
arm_HMR_6999: (arm) | benzo[a]pyrene-7,8-diol + H+ + NADPH + O2 => pmet_HMR_6999 | cytosol | - | CYP1B1 or CYP1A1 or CYP3A7-CYP3A51P | -
HMR_6999No1: (No1) | 2.1786e-05 prot_Q16678 [extracellular] + pmet_HMR_6999 [cytosol] => benzo[a]pyrene-7,8-dihydrodiol-9,10-oxide [cytosol] + H2O [cytosol] + NADP+ [cytosol] | several | - | CYP1B1 | -
HMR_6999No2: (No2) | 2.1786e-05 prot_P04798 [extracellular] + pmet_HMR_6999 [cytosol] => benzo[a]pyrene-7,8-dihydrodiol-9,10-oxide [cytosol] + H2O [cytosol] + NADP+ [cytosol] | several | - | CYP1A1 | -
HMR_6996_REVNo1: (reversible) (No1) | benzo[a]pyrene-7,8-diol [cytosol] + 0.00020745 prot_P07099 [extracellular] => benzo[a]pyrene-7,8-oxide [cytosol] + H2O [cytosol] | several | - | EPHX1 | -
HMR_6993No2: (No2) | 2.1786e-05 prot_P04798 [extracellular] + pmet_HMR_6993 [cytosol] => benzo[a]pyrene-7,8-oxide [cytosol] + H2O [cytosol] + NADP+ [cytosol] | several | - | CYP1A1 | -
arm_HMR_6994: (arm) | benzo[a]pyrene + H+ + NADPH + O2 => pmet_HMR_6994 | cytosol | - | CYP1B1 or CYP1A1 or CYP3A7-CYP3A51P | -
HMR_6994No1: (No1) | 2.1786e-05 prot_Q16678 [extracellular] + pmet_HMR_6994 [cytosol] => benzo[a]pyrene-4,5-oxide [cytosol] + H2O [cytosol] + NADP+ [cytosol] | several | - | CYP1B1 | -
arm_HMR_6995_REV: (reversible) (arm) | benzo[a]pyrene-4,5-oxide + GSH + H+ => pmet_HMR_6995_REV | cytosol | - | MGST1 or GSTP1 or MGST2 or GSTT2 or GSTM1 or GSTM3 or MGST3 or GSTO1 or GSTM4 or GSTA4 or GSTK1 or GSTM2 | -
HMR_6995_REVNo1: (reversible) (No1) | 2.0276e-07 prot_P10620 [extracellular] + pmet_HMR_6995_REV [cytosol] => 4,5-dihydro-4-hydroxy-5-S-glutathionyl-benzo[a]pyrene [cytosol] | several | - | MGST1 | -
arm_HMR_6995: (arm) | 4,5-dihydro-4-hydroxy-5-S-glutathionyl-benzo[a]pyrene => pmet_HMR_6995 | cytosol | - | MGST1 or GSTP1 or MGST2 or GSTT2 or GSTM1 or GSTM3 or MGST3 or GSTO1 or GSTM4 or GSTA4 or GSTK1 or GSTM2 | -
HMR_6995No1: (No1) | 2.8935e-08 prot_P10620 [extracellular] + pmet_HMR_6995 [cytosol] => benzo[a]pyrene-4,5-oxide [cytosol] + GSH [cytosol] + H+ [cytosol] | several | - | MGST1 | -
arm_HMR_7003: (arm) | (1R,2S)-naphthalene 1,2-oxide + GSH => pmet_HMR_7003 | cytosol | - | MGST1 or GSTP1 or MGST2 or GSTT2 or GSTM1 or GSTM3 or MGST3 or GSTO1 or GSTM4 or GSTA4 or GSTK1 or GSTM2 | -
HMR_7003No1: (No1) | 2.0276e-07 prot_P10620 [extracellular] + pmet_HMR_7003 [cytosol] => (1R)-hydroxy-(2R)-glutathionyl-1,2-dihydronaphthalene [cytosol] + H+ [cytosol] | several | - | MGST1 | -
HMR_7003No2: (No2) | 2.0276e-07 prot_P09211 [extracellular] + pmet_HMR_7003 [cytosol] => (1R)-hydroxy-(2R)-glutathionyl-1,2-dihydronaphthalene [cytosol] + H+ [cytosol] | several | - | GSTP1 | -
HMR_7003No3: (No3) | 2.0276e-07 prot_Q99735 [extracellular] + pmet_HMR_7003 [cytosol] => (1R)-hydroxy-(2R)-glutathionyl-1,2-dihydronaphthalene [cytosol] + H+ [cytosol] | several | - | MGST2 | -
HMR_7003No4: (No4) | 2.0276e-07 prot_P09488 [extracellular] + pmet_HMR_7003 [cytosol] => (1R)-hydroxy-(2R)-glutathionyl-1,2-dihydronaphthalene [cytosol] + H+ [cytosol] | several | - | GSTM1 | -
HMR_7003No5: (No5) | 2.0276e-07 prot_P21266 [extracellular] + pmet_HMR_7003 [cytosol] => (1R)-hydroxy-(2R)-glutathionyl-1,2-dihydronaphthalene [cytosol] + H+ [cytosol] | several | - | GSTM3 | -
HMR_7003No6: (No6) | 2.0276e-07 prot_O14880 [extracellular] + pmet_HMR_7003 [cytosol] => (1R)-hydroxy-(2R)-glutathionyl-1,2-dihydronaphthalene [cytosol] + H+ [cytosol] | several | - | MGST3 | -
HMR_7003No7: (No7) | 2.0276e-07 prot_P78417 [extracellular] + pmet_HMR_7003 [cytosol] => (1R)-hydroxy-(2R)-glutathionyl-1,2-dihydronaphthalene [cytosol] + H+ [cytosol] | several | - | GSTO1 | -
HMR_7003No8: (No8) | 2.0276e-07 prot_Q03013 [extracellular] + pmet_HMR_7003 [cytosol] => (1R)-hydroxy-(2R)-glutathionyl-1,2-dihydronaphthalene [cytosol] + H+ [cytosol] | several | - | GSTM4 | -
HMR_7003No9: (No9) | 2.0276e-07 prot_O15217 [extracellular] + pmet_HMR_7003 [cytosol] => (1R)-hydroxy-(2R)-glutathionyl-1,2-dihydronaphthalene [cytosol] + H+ [cytosol] | several | - | GSTA4 | -
HMR_7003No10: (No10) | 2.0276e-07 prot_Q9Y2Q3 [extracellular] + pmet_HMR_7003 [cytosol] => (1R)-hydroxy-(2R)-glutathionyl-1,2-dihydronaphthalene [cytosol] + H+ [cytosol] | several | - | GSTK1 | -
HMR_7003No11: (No11) | 2.0276e-07 prot_P28161 [extracellular] + pmet_HMR_7003 [cytosol] => (1R)-hydroxy-(2R)-glutathionyl-1,2-dihydronaphthalene [cytosol] + H+ [cytosol] | several | - | GSTM2 | -
arm_HMR_7013: (arm) | (1S,2R)-naphthalene 1,2-oxide + GSH => pmet_HMR_7013 | cytosol | - | MGST1 or GSTP1 or MGST2 or GSTT2 or GSTM1 or GSTM3 or MGST3 or GSTO1 or GSTM4 or GSTA4 or GSTK1 or GSTM2 | -
HMR_7013No1: (No1) | 2.0276e-07 prot_P10620 [extracellular] + pmet_HMR_7013 [cytosol] => (1S)-hydroxy-(2S)-glutathionyl-1,2-dihydronaphthalene [cytosol] + H+ [cytosol] | several | - | MGST1 | -
HMR_7013No2: (No2) | 2.0276e-07 prot_P09211 [extracellular] + pmet_HMR_7013 [cytosol] => (1S)-hydroxy-(2S)-glutathionyl-1,2-dihydronaphthalene [cytosol] + H+ [cytosol] | several | - | GSTP1 | -
HMR_7013No3: (No3) | 2.0276e-07 prot_Q99735 [extracellular] + pmet_HMR_7013 [cytosol] => (1S)-hydroxy-(2S)-glutathionyl-1,2-dihydronaphthalene [cytosol] + H+ [cytosol] | several | - | MGST2 | -
HMR_7013No4: (No4) | 2.0276e-07 prot_P09488 [extracellular] + pmet_HMR_7013 [cytosol] => (1S)-hydroxy-(2S)-glutathionyl-1,2-dihydronaphthalene [cytosol] + H+ [cytosol] | several | - | GSTM1 | -
HMR_7013No5: (No5) | 2.0276e-07 prot_P21266 [extracellular] + pmet_HMR_7013 [cytosol] => (1S)-hydroxy-(2S)-glutathionyl-1,2-dihydronaphthalene [cytosol] + H+ [cytosol] | several | - | GSTM3 | -
HMR_7013No6: (No6) | 2.0276e-07 prot_O14880 [extracellular] + pmet_HMR_7013 [cytosol] => (1S)-hydroxy-(2S)-glutathionyl-1,2-dihydronaphthalene [cytosol] + H+ [cytosol] | several | - | MGST3 | -
HMR_7013No7: (No7) | 2.0276e-07 prot_P78417 [extracellular] + pmet_HMR_7013 [cytosol] => (1S)-hydroxy-(2S)-glutathionyl-1,2-dihydronaphthalene [cytosol] + H+ [cytosol] | several | - | GSTO1 | -
HMR_7013No8: (No8) | 2.0276e-07 prot_Q03013 [extracellular] + pmet_HMR_7013 [cytosol] => (1S)-hydroxy-(2S)-glutathionyl-1,2-dihydronaphthalene [cytosol] + H+ [cytosol] | several | - | GSTM4 | -
HMR_7013No9: (No9) | 2.0276e-07 prot_O15217 [extracellular] + pmet_HMR_7013 [cytosol] => (1S)-hydroxy-(2S)-glutathionyl-1,2-dihydronaphthalene [cytosol] + H+ [cytosol] | several | - | GSTA4 | -
HMR_7013No10: (No10) | 2.0276e-07 prot_Q9Y2Q3 [extracellular] + pmet_HMR_7013 [cytosol] => (1S)-hydroxy-(2S)-glutathionyl-1,2-dihydronaphthalene [cytosol] + H+ [cytosol] | several | - | GSTK1 | -
HMR_7013No11: (No11) | 2.0276e-07 prot_P28161 [extracellular] + pmet_HMR_7013 [cytosol] => (1S)-hydroxy-(2S)-glutathionyl-1,2-dihydronaphthalene [cytosol] + H+ [cytosol] | several | - | GSTM2 | -
arm_HMR_7022: (arm) | aflatoxin B1-exo-8,9-epoxide + GSH + H+ => pmet_HMR_7022 | cytosol | - | MGST1 or GSTP1 or MGST2 or GSTT2 or GSTM1 or GSTM3 or MGST3 or GSTO1 or GSTM4 or GSTA4 or GSTK1 or GSTM2 | -
HMR_7022No1: (No1) | 2.0276e-07 prot_P10620 [extracellular] + pmet_HMR_7022 [cytosol] => aflatoxin B1-exo-8,9-epoxide-GSH [cytosol] | several | - | MGST1 | -
HMR_7022No2: (No2) | 2.0276e-07 prot_P09211 [extracellular] + pmet_HMR_7022 [cytosol] => aflatoxin B1-exo-8,9-epoxide-GSH [cytosol] | several | - | GSTP1 | -
HMR_7022No3: (No3) | 2.0276e-07 prot_Q99735 [extracellular] + pmet_HMR_7022 [cytosol] => aflatoxin B1-exo-8,9-epoxide-GSH [cytosol] | several | - | MGST2 | -
HMR_7022No4: (No4) | 2.0276e-07 prot_P09488 [extracellular] + pmet_HMR_7022 [cytosol] => aflatoxin B1-exo-8,9-epoxide-GSH [cytosol] | several | - | GSTM1 | -
HMR_7022No5: (No5) | 2.0276e-07 prot_P21266 [extracellular] + pmet_HMR_7022 [cytosol] => aflatoxin B1-exo-8,9-epoxide-GSH [cytosol] | several | - | GSTM3 | -
HMR_7022No6: (No6) | 2.0276e-07 prot_O14880 [extracellular] + pmet_HMR_7022 [cytosol] => aflatoxin B1-exo-8,9-epoxide-GSH [cytosol] | several | - | MGST3 | -
HMR_7022No7: (No7) | 2.0276e-07 prot_P78417 [extracellular] + pmet_HMR_7022 [cytosol] => aflatoxin B1-exo-8,9-epoxide-GSH [cytosol] | several | - | GSTO1 | -
HMR_7022No8: (No8) | 2.0276e-07 prot_Q03013 [extracellular] + pmet_HMR_7022 [cytosol] => aflatoxin B1-exo-8,9-epoxide-GSH [cytosol] | several | - | GSTM4 | -
HMR_7022No9: (No9) | 2.0276e-07 prot_O15217 [extracellular] + pmet_HMR_7022 [cytosol] => aflatoxin B1-exo-8,9-epoxide-GSH [cytosol] | several | - | GSTA4 | -
HMR_7022No10: (No10) | 2.0276e-07 prot_Q9Y2Q3 [extracellular] + pmet_HMR_7022 [cytosol] => aflatoxin B1-exo-8,9-epoxide-GSH [cytosol] | several | - | GSTK1 | -
HMR_7022No11: (No11) | 2.0276e-07 prot_P28161 [extracellular] + pmet_HMR_7022 [cytosol] => aflatoxin B1-exo-8,9-epoxide-GSH [cytosol] | several | - | GSTM2 | -
arm_HMR_7029: (arm) | GSH + trichloroethene => pmet_HMR_7029 | cytosol | - | MGST1 or GSTP1 or MGST2 or GSTT2 or GSTM1 or GSTM3 or MGST3 or GSTO1 or GSTM4 or GSTA4 or GSTK1 or GSTM2 | -
HMR_7029No1: (No1) | 2.0276e-07 prot_P10620 [extracellular] + pmet_HMR_7029 [cytosol] => hydrochloride [cytosol] + S-(1,2-dichlorovinyl)glutathione [cytosol] | several | - | MGST1 | -
HMR_7029No2: (No2) | 2.0276e-07 prot_P09211 [extracellular] + pmet_HMR_7029 [cytosol] => hydrochloride [cytosol] + S-(1,2-dichlorovinyl)glutathione [cytosol] | several | - | GSTP1 | -
HMR_7029No3: (No3) | 2.0276e-07 prot_Q99735 [extracellular] + pmet_HMR_7029 [cytosol] => hydrochloride [cytosol] + S-(1,2-dichlorovinyl)glutathione [cytosol] | several | - | MGST2 | -
HMR_7029No4: (No4) | 2.0276e-07 prot_P09488 [extracellular] + pmet_HMR_7029 [cytosol] => hydrochloride [cytosol] + S-(1,2-dichlorovinyl)glutathione [cytosol] | several | - | GSTM1 | -
HMR_7029No5: (No5) | 2.0276e-07 prot_P21266 [extracellular] + pmet_HMR_7029 [cytosol] => hydrochloride [cytosol] + S-(1,2-dichlorovinyl)glutathione [cytosol] | several | - | GSTM3 | -
HMR_7029No6: (No6) | 2.0276e-07 prot_O14880 [extracellular] + pmet_HMR_7029 [cytosol] => hydrochloride [cytosol] + S-(1,2-dichlorovinyl)glutathione [cytosol] | several | - | MGST3 | -
HMR_7029No7: (No7) | 2.0276e-07 prot_P78417 [extracellular] + pmet_HMR_7029 [cytosol] => hydrochloride [cytosol] + S-(1,2-dichlorovinyl)glutathione [cytosol] | several | - | GSTO1 | -
HMR_7029No8: (No8) | 2.0276e-07 prot_Q03013 [extracellular] + pmet_HMR_7029 [cytosol] => hydrochloride [cytosol] + S-(1,2-dichlorovinyl)glutathione [cytosol] | several | - | GSTM4 | -
HMR_7029No9: (No9) | 2.0276e-07 prot_O15217 [extracellular] + pmet_HMR_7029 [cytosol] => hydrochloride [cytosol] + S-(1,2-dichlorovinyl)glutathione [cytosol] | several | - | GSTA4 | -
HMR_7029No10: (No10) | 2.0276e-07 prot_Q9Y2Q3 [extracellular] + pmet_HMR_7029 [cytosol] => hydrochloride [cytosol] + S-(1,2-dichlorovinyl)glutathione [cytosol] | several | - | GSTK1 | -
HMR_7029No11: (No11) | 2.0276e-07 prot_P28161 [extracellular] + pmet_HMR_7029 [cytosol] => hydrochloride [cytosol] + S-(1,2-dichlorovinyl)glutathione [cytosol] | several | - | GSTM2 | -
arm_HMR_7041: (arm) | bromobenzene-3,4-oxide + GSH + H+ => pmet_HMR_7041 | cytosol | - | MGST1 or GSTP1 or MGST2 or GSTT2 or GSTM1 or GSTM3 or MGST3 or GSTO1 or GSTM4 or GSTA4 or GSTK1 or GSTM2 | -
HMR_7041No1: (No1) | 2.0276e-07 prot_P10620 [extracellular] + pmet_HMR_7041 [cytosol] => 3,4-dihydro-3-hydroxy-4-S-glutathionyl bromobenzene [cytosol] | several | - | MGST1 | -
HMR_7041No2: (No2) | 2.0276e-07 prot_P09211 [extracellular] + pmet_HMR_7041 [cytosol] => 3,4-dihydro-3-hydroxy-4-S-glutathionyl bromobenzene [cytosol] | several | - | GSTP1 | -
HMR_7041No3: (No3) | 2.0276e-07 prot_Q99735 [extracellular] + pmet_HMR_7041 [cytosol] => 3,4-dihydro-3-hydroxy-4-S-glutathionyl bromobenzene [cytosol] | several | - | MGST2 | -
HMR_7041No4: (No4) | 2.0276e-07 prot_P09488 [extracellular] + pmet_HMR_7041 [cytosol] => 3,4-dihydro-3-hydroxy-4-S-glutathionyl bromobenzene [cytosol] | several | - | GSTM1 | -
HMR_7041No5: (No5) | 2.0276e-07 prot_P21266 [extracellular] + pmet_HMR_7041 [cytosol] => 3,4-dihydro-3-hydroxy-4-S-glutathionyl bromobenzene [cytosol] | several | - | GSTM3 | -
HMR_7041No6: (No6) | 2.0276e-07 prot_O14880 [extracellular] + pmet_HMR_7041 [cytosol] => 3,4-dihydro-3-hydroxy-4-S-glutathionyl bromobenzene [cytosol] | several | - | MGST3 | -
HMR_7041No7: (No7) | 2.0276e-07 prot_P78417 [extracellular] + pmet_HMR_7041 [cytosol] => 3,4-dihydro-3-hydroxy-4-S-glutathionyl bromobenzene [cytosol] | several | - | GSTO1 | -
HMR_7041No8: (No8) | 2.0276e-07 prot_Q03013 [extracellular] + pmet_HMR_7041 [cytosol] => 3,4-dihydro-3-hydroxy-4-S-glutathionyl bromobenzene [cytosol] | several | - | GSTM4 | -
HMR_7041No9: (No9) | 2.0276e-07 prot_O15217 [extracellular] + pmet_HMR_7041 [cytosol] => 3,4-dihydro-3-hydroxy-4-S-glutathionyl bromobenzene [cytosol] | several | - | GSTA4 | -
HMR_7041No10: (No10) | 2.0276e-07 prot_Q9Y2Q3 [extracellular] + pmet_HMR_7041 [cytosol] => 3,4-dihydro-3-hydroxy-4-S-glutathionyl bromobenzene [cytosol] | several | - | GSTK1 | -
HMR_7041No11: (No11) | 2.0276e-07 prot_P28161 [extracellular] + pmet_HMR_7041 [cytosol] => 3,4-dihydro-3-hydroxy-4-S-glutathionyl bromobenzene [cytosol] | several | - | GSTM2 | -
arm_HMR_7050: (arm) | bromobenzene-2,3-oxide + GSH + H+ => pmet_HMR_7050 | cytosol | - | MGST1 or GSTP1 or MGST2 or GSTT2 or GSTM1 or GSTM3 or MGST3 or GSTO1 or GSTM4 or GSTA4 or GSTK1 or GSTM2 | -
HMR_7050No1: (No1) | 2.0276e-07 prot_P10620 [extracellular] + pmet_HMR_7050 [cytosol] => 2,3-dihydro-2-S-glutathionyl-3-hydroxy bromobenzene [cytosol] | several | - | MGST1 | -
HMR_7050No2: (No2) | 2.0276e-07 prot_P09211 [extracellular] + pmet_HMR_7050 [cytosol] => 2,3-dihydro-2-S-glutathionyl-3-hydroxy bromobenzene [cytosol] | several | - | GSTP1 | -
HMR_7050No3: (No3) | 2.0276e-07 prot_Q99735 [extracellular] + pmet_HMR_7050 [cytosol] => 2,3-dihydro-2-S-glutathionyl-3-hydroxy bromobenzene [cytosol] | several | - | MGST2 | -
HMR_7050No4: (No4) | 2.0276e-07 prot_P09488 [extracellular] + pmet_HMR_7050 [cytosol] => 2,3-dihydro-2-S-glutathionyl-3-hydroxy bromobenzene [cytosol] | several | - | GSTM1 | -
HMR_7050No5: (No5) | 2.0276e-07 prot_P21266 [extracellular] + pmet_HMR_7050 [cytosol] => 2,3-dihydro-2-S-glutathionyl-3-hydroxy bromobenzene [cytosol] | several | - | GSTM3 | -
HMR_7050No6: (No6) | 2.0276e-07 prot_O14880 [extracellular] + pmet_HMR_7050 [cytosol] => 2,3-dihydro-2-S-glutathionyl-3-hydroxy bromobenzene [cytosol] | several | - | MGST3 | -
HMR_7050No7: (No7) | 2.0276e-07 prot_P78417 [extracellular] + pmet_HMR_7050 [cytosol] => 2,3-dihydro-2-S-glutathionyl-3-hydroxy bromobenzene [cytosol] | several | - | GSTO1 | -
HMR_7050No8: (No8) | 2.0276e-07 prot_Q03013 [extracellular] + pmet_HMR_7050 [cytosol] => 2,3-dihydro-2-S-glutathionyl-3-hydroxy bromobenzene [cytosol] | several | - | GSTM4 | -
HMR_7050No9: (No9) | 2.0276e-07 prot_O15217 [extracellular] + pmet_HMR_7050 [cytosol] => 2,3-dihydro-2-S-glutathionyl-3-hydroxy bromobenzene [cytosol] | several | - | GSTA4 | -
HMR_7050No10: (No10) | 2.0276e-07 prot_Q9Y2Q3 [extracellular] + pmet_HMR_7050 [cytosol] => 2,3-dihydro-2-S-glutathionyl-3-hydroxy bromobenzene [cytosol] | several | - | GSTK1 | -
HMR_7050No11: (No11) | 2.0276e-07 prot_P28161 [extracellular] + pmet_HMR_7050 [cytosol] => 2,3-dihydro-2-S-glutathionyl-3-hydroxy bromobenzene [cytosol] | several | - | GSTM2 | -
arm_HMR_7079: (arm) | 1-nitronaphthalene-5,6-oxide + GSH + H+ => pmet_HMR_7079 | cytosol | - | MGST1 or GSTP1 or MGST2 or GSTT2 or GSTM1 or GSTM3 or MGST3 or GSTO1 or GSTM4 or GSTA4 or GSTK1 or GSTM2 | -
HMR_7079No1: (No1) | 2.0276e-07 prot_P10620 [extracellular] + pmet_HMR_7079 [cytosol] => 1-nitro-5-hydroxy-6-glutathionyl-5,6-dihydronaphthalene [cytosol] | several | - | MGST1 | -
HMR_7079No2: (No2) | 2.0276e-07 prot_P09211 [extracellular] + pmet_HMR_7079 [cytosol] => 1-nitro-5-hydroxy-6-glutathionyl-5,6-dihydronaphthalene [cytosol] | several | - | GSTP1 | -
HMR_7079No3: (No3) | 2.0276e-07 prot_Q99735 [extracellular] + pmet_HMR_7079 [cytosol] => 1-nitro-5-hydroxy-6-glutathionyl-5,6-dihydronaphthalene [cytosol] | several | - | MGST2 | -
HMR_7079No4: (No4) | 2.0276e-07 prot_P09488 [extracellular] + pmet_HMR_7079 [cytosol] => 1-nitro-5-hydroxy-6-glutathionyl-5,6-dihydronaphthalene [cytosol] | several | - | GSTM1 | -
HMR_7079No5: (No5) | 2.0276e-07 prot_P21266 [extracellular] + pmet_HMR_7079 [cytosol] => 1-nitro-5-hydroxy-6-glutathionyl-5,6-dihydronaphthalene [cytosol] | several | - | GSTM3 | -
HMR_7079No6: (No6) | 2.0276e-07 prot_O14880 [extracellular] + pmet_HMR_7079 [cytosol] => 1-nitro-5-hydroxy-6-glutathionyl-5,6-dihydronaphthalene [cytosol] | several | - | MGST3 | -
HMR_7079No7: (No7) | 2.0276e-07 prot_P78417 [extracellular] + pmet_HMR_7079 [cytosol] => 1-nitro-5-hydroxy-6-glutathionyl-5,6-dihydronaphthalene [cytosol] | several | - | GSTO1 | -
HMR_7079No8: (No8) | 2.0276e-07 prot_Q03013 [extracellular] + pmet_HMR_7079 [cytosol] => 1-nitro-5-hydroxy-6-glutathionyl-5,6-dihydronaphthalene [cytosol] | several | - | GSTM4 | -
HMR_7079No9: (No9) | 2.0276e-07 prot_O15217 [extracellular] + pmet_HMR_7079 [cytosol] => 1-nitro-5-hydroxy-6-glutathionyl-5,6-dihydronaphthalene [cytosol] | several | - | GSTA4 | -
HMR_7079No10: (No10) | 2.0276e-07 prot_Q9Y2Q3 [extracellular] + pmet_HMR_7079 [cytosol] => 1-nitro-5-hydroxy-6-glutathionyl-5,6-dihydronaphthalene [cytosol] | several | - | GSTK1 | -
HMR_7079No11: (No11) | 2.0276e-07 prot_P28161 [extracellular] + pmet_HMR_7079 [cytosol] => 1-nitro-5-hydroxy-6-glutathionyl-5,6-dihydronaphthalene [cytosol] | several | - | GSTM2 | -
arm_HMR_7080: (arm) | 1-nitronaphthalene-5,6-oxide + GSH + H+ => pmet_HMR_7080 | cytosol | - | MGST1 or GSTP1 or MGST2 or GSTT2 or GSTM1 or GSTM3 or MGST3 or GSTO1 or GSTM4 or GSTA4 or GSTK1 or GSTM2 | -
HMR_7080No1: (No1) | 2.0276e-07 prot_P10620 [extracellular] + pmet_HMR_7080 [cytosol] => 1-nitro-5-glutathionyl-6-hydroxy-5,6-dihydronaphthalene [cytosol] | several | - | MGST1 | -
HMR_7080No2: (No2) | 2.0276e-07 prot_P09211 [extracellular] + pmet_HMR_7080 [cytosol] => 1-nitro-5-glutathionyl-6-hydroxy-5,6-dihydronaphthalene [cytosol] | several | - | GSTP1 | -
HMR_7080No3: (No3) | 2.0276e-07 prot_Q99735 [extracellular] + pmet_HMR_7080 [cytosol] => 1-nitro-5-glutathionyl-6-hydroxy-5,6-dihydronaphthalene [cytosol] | several | - | MGST2 | -
HMR_7080No4: (No4) | 2.0276e-07 prot_P09488 [extracellular] + pmet_HMR_7080 [cytosol] => 1-nitro-5-glutathionyl-6-hydroxy-5,6-dihydronaphthalene [cytosol] | several | - | GSTM1 | -
HMR_7080No5: (No5) | 2.0276e-07 prot_P21266 [extracellular] + pmet_HMR_7080 [cytosol] => 1-nitro-5-glutathionyl-6-hydroxy-5,6-dihydronaphthalene [cytosol] | several | - | GSTM3 | -
HMR_7080No6: (No6) | 2.0276e-07 prot_O14880 [extracellular] + pmet_HMR_7080 [cytosol] => 1-nitro-5-glutathionyl-6-hydroxy-5,6-dihydronaphthalene [cytosol] | several | - | MGST3 | -
HMR_7080No7: (No7) | 2.0276e-07 prot_P78417 [extracellular] + pmet_HMR_7080 [cytosol] => 1-nitro-5-glutathionyl-6-hydroxy-5,6-dihydronaphthalene [cytosol] | several | - | GSTO1 | -
HMR_7080No8: (No8) | 2.0276e-07 prot_Q03013 [extracellular] + pmet_HMR_7080 [cytosol] => 1-nitro-5-glutathionyl-6-hydroxy-5,6-dihydronaphthalene [cytosol] | several | - | GSTM4 | -
HMR_7080No9: (No9) | 2.0276e-07 prot_O15217 [extracellular] + pmet_HMR_7080 [cytosol] => 1-nitro-5-glutathionyl-6-hydroxy-5,6-dihydronaphthalene [cytosol] | several | - | GSTA4 | -
HMR_7080No10: (No10) | 2.0276e-07 prot_Q9Y2Q3 [extracellular] + pmet_HMR_7080 [cytosol] => 1-nitro-5-glutathionyl-6-hydroxy-5,6-dihydronaphthalene [cytosol] | several | - | GSTK1 | -
HMR_7080No11: (No11) | 2.0276e-07 prot_P28161 [extracellular] + pmet_HMR_7080 [cytosol] => 1-nitro-5-glutathionyl-6-hydroxy-5,6-dihydronaphthalene [cytosol] | several | - | GSTM2 | -
arm_HMR_7083: (arm) | 1-nitronaphthalene-7,8-oxide + GSH + H+ => pmet_HMR_7083 | cytosol | - | MGST1 or GSTP1 or MGST2 or GSTT2 or GSTM1 or GSTM3 or MGST3 or GSTO1 or GSTM4 or GSTA4 or GSTK1 or GSTM2 | -
HMR_7083No1: (No1) | 2.0276e-07 prot_P10620 [extracellular] + pmet_HMR_7083 [cytosol] => 1-nitro-7-hydroxy-8-glutathionyl-7,8-dihydronaphthalene [cytosol] | several | - | MGST1 | -
HMR_7083No2: (No2) | 2.0276e-07 prot_P09211 [extracellular] + pmet_HMR_7083 [cytosol] => 1-nitro-7-hydroxy-8-glutathionyl-7,8-dihydronaphthalene [cytosol] | several | - | GSTP1 | -
HMR_7083No3: (No3) | 2.0276e-07 prot_Q99735 [extracellular] + pmet_HMR_7083 [cytosol] => 1-nitro-7-hydroxy-8-glutathionyl-7,8-dihydronaphthalene [cytosol] | several | - | MGST2 | -
HMR_7083No4: (No4) | 2.0276e-07 prot_P09488 [extracellular] + pmet_HMR_7083 [cytosol] => 1-nitro-7-hydroxy-8-glutathionyl-7,8-dihydronaphthalene [cytosol] | several | - | GSTM1 | -
HMR_7083No5: (No5) | 2.0276e-07 prot_P21266 [extracellular] + pmet_HMR_7083 [cytosol] => 1-nitro-7-hydroxy-8-glutathionyl-7,8-dihydronaphthalene [cytosol] | several | - | GSTM3 | -
HMR_7083No6: (No6) | 2.0276e-07 prot_O14880 [extracellular] + pmet_HMR_7083 [cytosol] => 1-nitro-7-hydroxy-8-glutathionyl-7,8-dihydronaphthalene [cytosol] | several | - | MGST3 | -
HMR_7083No7: (No7) | 2.0276e-07 prot_P78417 [extracellular] + pmet_HMR_7083 [cytosol] => 1-nitro-7-hydroxy-8-glutathionyl-7,8-dihydronaphthalene [cytosol] | several | - | GSTO1 | -
HMR_7083No8: (No8) | 2.0276e-07 prot_Q03013 [extracellular] + pmet_HMR_7083 [cytosol] => 1-nitro-7-hydroxy-8-glutathionyl-7,8-dihydronaphthalene [cytosol] | several | - | GSTM4 | -
HMR_7083No9: (No9) | 2.0276e-07 prot_O15217 [extracellular] + pmet_HMR_7083 [cytosol] => 1-nitro-7-hydroxy-8-glutathionyl-7,8-dihydronaphthalene [cytosol] | several | - | GSTA4 | -
HMR_7083No10: (No10) | 2.0276e-07 prot_Q9Y2Q3 [extracellular] + pmet_HMR_7083 [cytosol] => 1-nitro-7-hydroxy-8-glutathionyl-7,8-dihydronaphthalene [cytosol] | several | - | GSTK1 | -
HMR_7083No11: (No11) | 2.0276e-07 prot_P28161 [extracellular] + pmet_HMR_7083 [cytosol] => 1-nitro-7-hydroxy-8-glutathionyl-7,8-dihydronaphthalene [cytosol] | several | - | GSTM2 | -
arm_HMR_7084: (arm) | 1-nitronaphthalene-7,8-oxide + GSH + H+ => pmet_HMR_7084 | cytosol | - | MGST1 or GSTP1 or MGST2 or GSTT2 or GSTM1 or GSTM3 or MGST3 or GSTO1 or GSTM4 or GSTA4 or GSTK1 or GSTM2 | -
HMR_7084No1: (No1) | 2.0276e-07 prot_P10620 [extracellular] + pmet_HMR_7084 [cytosol] => 1-nitro-7-glutathionyl-8-hydroxy-7,8-dihydronaphthalene [cytosol] | several | - | MGST1 | -
HMR_7084No2: (No2) | 2.0276e-07 prot_P09211 [extracellular] + pmet_HMR_7084 [cytosol] => 1-nitro-7-glutathionyl-8-hydroxy-7,8-dihydronaphthalene [cytosol] | several | - | GSTP1 | -
HMR_7084No3: (No3) | 2.0276e-07 prot_Q99735 [extracellular] + pmet_HMR_7084 [cytosol] => 1-nitro-7-glutathionyl-8-hydroxy-7,8-dihydronaphthalene [cytosol] | several | - | MGST2 | -
HMR_7084No4: (No4) | 2.0276e-07 prot_P09488 [extracellular] + pmet_HMR_7084 [cytosol] => 1-nitro-7-glutathionyl-8-hydroxy-7,8-dihydronaphthalene [cytosol] | several | - | GSTM1 | -
HMR_7084No5: (No5) | 2.0276e-07 prot_P21266 [extracellular] + pmet_HMR_7084 [cytosol] => 1-nitro-7-glutathionyl-8-hydroxy-7,8-dihydronaphthalene [cytosol] | several | - | GSTM3 | -
HMR_7084No6: (No6) | 2.0276e-07 prot_O14880 [extracellular] + pmet_HMR_7084 [cytosol] => 1-nitro-7-glutathionyl-8-hydroxy-7,8-dihydronaphthalene [cytosol] | several | - | MGST3 | -
HMR_7084No7: (No7) | 2.0276e-07 prot_P78417 [extracellular] + pmet_HMR_7084 [cytosol] => 1-nitro-7-glutathionyl-8-hydroxy-7,8-dihydronaphthalene [cytosol] | several | - | GSTO1 | -
HMR_7084No8: (No8) | 2.0276e-07 prot_Q03013 [extracellular] + pmet_HMR_7084 [cytosol] => 1-nitro-7-glutathionyl-8-hydroxy-7,8-dihydronaphthalene [cytosol] | several | - | GSTM4 | -
HMR_7084No9: (No9) | 2.0276e-07 prot_O15217 [extracellular] + pmet_HMR_7084 [cytosol] => 1-nitro-7-glutathionyl-8-hydroxy-7,8-dihydronaphthalene [cytosol] | several | - | GSTA4 | -
HMR_7084No10: (No10) | 2.0276e-07 prot_Q9Y2Q3 [extracellular] + pmet_HMR_7084 [cytosol] => 1-nitro-7-glutathionyl-8-hydroxy-7,8-dihydronaphthalene [cytosol] | several | - | GSTK1 | -
HMR_7084No11: (No11) | 2.0276e-07 prot_P28161 [extracellular] + pmet_HMR_7084 [cytosol] => 1-nitro-7-glutathionyl-8-hydroxy-7,8-dihydronaphthalene [cytosol] | several | - | GSTM2 | -
arm_HMR_7089: (arm) | 2,2-dichloroacetaldehyde + GSH + H+ => pmet_HMR_7089 | cytosol | - | MGST1 or GSTP1 or MGST2 or GSTT2 or GSTM1 or GSTM3 or MGST3 or GSTO1 or GSTM4 or GSTA4 or GSTK1 or GSTM2 | -
HMR_7089No1: (No1) | 2.0276e-07 prot_P10620 [extracellular] + pmet_HMR_7089 [cytosol] => S-(2,2-dichloro-1-hydroxy)ethyl glutathione [cytosol] | several | - | MGST1 | -
HMR_7089No2: (No2) | 2.0276e-07 prot_P09211 [extracellular] + pmet_HMR_7089 [cytosol] => S-(2,2-dichloro-1-hydroxy)ethyl glutathione [cytosol] | several | - | GSTP1 | -
HMR_7089No3: (No3) | 2.0276e-07 prot_Q99735 [extracellular] + pmet_HMR_7089 [cytosol] => S-(2,2-dichloro-1-hydroxy)ethyl glutathione [cytosol] | several | - | MGST2 | -
HMR_7089No4: (No4) | 2.0276e-07 prot_P09488 [extracellular] + pmet_HMR_7089 [cytosol] => S-(2,2-dichloro-1-hydroxy)ethyl glutathione [cytosol] | several | - | GSTM1 | -
HMR_7089No5: (No5) | 2.0276e-07 prot_P21266 [extracellular] + pmet_HMR_7089 [cytosol] => S-(2,2-dichloro-1-hydroxy)ethyl glutathione [cytosol] | several | - | GSTM3 | -
HMR_7089No6: (No6) | 2.0276e-07 prot_O14880 [extracellular] + pmet_HMR_7089 [cytosol] => S-(2,2-dichloro-1-hydroxy)ethyl glutathione [cytosol] | several | - | MGST3 | -
HMR_7089No7: (No7) | 2.0276e-07 prot_P78417 [extracellular] + pmet_HMR_7089 [cytosol] => S-(2,2-dichloro-1-hydroxy)ethyl glutathione [cytosol] | several | - | GSTO1 | -
HMR_7089No8: (No8) | 2.0276e-07 prot_Q03013 [extracellular] + pmet_HMR_7089 [cytosol] => S-(2,2-dichloro-1-hydroxy)ethyl glutathione [cytosol] | several | - | GSTM4 | -